KBase model GCF_000817955.1: Peptidoglycan biosynthesis
Organism: Geobacter pickeringii
7 reactions and 4 genes.
The model file names no subsystems; reactions are grouped by the subsystem or pathway that their identifiers have in BiGG, VMH, KEGG or MetaCyc, so a group may be only a fragment of its pathway.

- H2O + Bactoprenyl diphosphate → Phosphate + 2 H+ + Undecaprenylphosphate in the cytosol. Undecaprenyl-diphosphate phosphohydrolase (EC 3.6.1.27), encoded by GPICK_RS14345. KEGG R05627.
- Undecaprenylphosphate + UDPMurAc(oyl-L-Ala-D-gamma-Glu-L-Lys-D-Ala-D-Ala) ⇌ UMP + MurAc(oyl-L-Ala-D-gamma-Glu-L-Lys-D-Ala-D-Ala)-diphospho- undecaprenol in the cytosol. UDPMurAc(oyl-L-Ala-D-gamma-Glu-L-Lys-D-Ala-D-Ala):undecaprenyl-phosphate phospho-N-acetylmuramoyl-pentapeptide-transferase (EC 2.7.8.13), encoded by GPICK_RS02345. KEGG R05629.
- Undecaprenylphosphate + UDP-N-acetylmuramoyl-L-alanyl-D-glutamyl-6-carboxy-L-lysyl-D-alanyl- D-alanine ⇌ UMP + Undecaprenyl-diphospho-N-acetylmuramoyl-L-alanyl-D-glutamyl-meso-2-6-diaminopimeloyl-D-alanyl-D-alanine in the cytosol. UDP-N-acetylmuramoyl-L-alanyl-gamma-D-glutamyl-meso-2,6-diaminopimeloyl-D-alanyl-D-alanine:undecaprenyl-phosphate phospho-N-acetylmuramoyl-pentapeptide-transferase (EC 2.7.8.13), encoded by GPICK_RS02345. KEGG R05630.
- UDP-N-acetylglucosamine + Undecaprenyl-diphospho-N-acetylmuramoyl-L-alanyl-D-glutamyl-meso-2-6-diaminopimeloyl-D-alanyl-D-alanine ⇌ UDP + Undecaprenyl-diphospho-N-acetylmuramoyl--N-acetylglucosamine-L-ala-D-glu-meso-2-6-diaminopimeloyl-D-ala-D-ala in the cytosol. UDP-N-acetyl-D-glucosamine:undecaprenyl-diphospho-N-acetylmuramoyl-L-alanyl-gamma-D-glutamyl-meso-2,6-diaminopimeloyl-D-alanyl-D-alanine 4-beta-N-acetylglucosaminlytransferase (EC 2.4.1.227), encoded by GPICK_RS02360. KEGG R05032.
- ATP + NH3 + Undecaprenyl-diphospho-N-acetylmuramoyl--N-acetylglucosamine-L-ala-D-glu-meso-2-6-diaminopimeloyl-D-ala-D-ala → ADP + Phosphate + H+ + Undecaprenyl-diphospho-N-acetylmuramoyl-(N-acetylglucosamine)-L-alanyl-D-glutaminyl-meso-2,6-diaminopimeloyl-D-alanyl-D-alanine in the cytosol. Undecaprenyl-diphospho-N-acetylmuramoyl-(N-acetylglucosamine)- (EC 6.3.1.2), encoded by GPICK_RS06460.
- UDP-N-acetylglucosamine + MurAc(oyl-L-Ala-D-gamma-Glu-L-Lys-D-Ala-D-Ala)-diphospho- undecaprenol ⇌ UDP + Undecaprenyl-diphospho-N-acetylmuramoyl-(N-acetylglucosamine)-L-alanyl-gamma-D-glutamyl-L-lysyl-D-alanyl-D-alanine in the cytosol. UDP-N-acetyl-D-glucosamine:N-acetyl-alpha-D-muramyl(oyl-L-Ala-gamma-D-Glu-L-Lys-D-Ala-D-Ala)-diphosphoundecaprenol 4-beta-N-acetylglucosaminlytransferase (EC 2.4.1.227), encoded by GPICK_RS02360. KEGG R05662.
- ATP + NH3 + Undecaprenyl-diphospho-N-acetylmuramoyl-(N-acetylglucosamine)-L-alanyl-gamma-D-glutamyl-L-lysyl-D-alanyl-D-alanine → ADP + Phosphate + H+ + Undecaprenyl-diphospho-N-acetylmuramoyl-(N-acetylglucosamine)-L-alanyl-D-isoglutaminyl-L-lysyl-D-alanyl-D-alanine in the cytosol. Undecaprenyl-diphospho-N-acetylmuramoyl-(N-acetylglucosamine)-L-alanyl-gamma-D-glutamyl-L-lysyl-D-alanyl-D-alanine:ammonia ligase (ADP-forming) (EC 6.3.5.-), encoded by GPICK_RS06460. KEGG R05030.

Genes: GPICK_RS02360, GPICK_RS02345, GPICK_RS06460, GPICK_RS14345